Pathway: Biosynthesis of amino acids - Saprolegnia parasitica
KEGG pathway spar01230
Organism: Saprolegnia parasitica (Eukaryotes > Protists > Stramenopiles > Oomycetes)
Genes are placed on KEGG's reference pathway by orthology. The organism may not use every step.
Class: Pathway map

This map presents a modular architecture of the biosynthesis pathways of twenty amino acids, which may be viewed as consisting of the core part and its extensions. The core part is the KEGG module for conversion of three-carbon compounds from glyceraldehyde-3P to pyruvate, together with the pathways around serine and glycine. This KEGG module is the most conserved one in the KEGG MODULE database and is found in almost all the completely sequenced genomes. The extensions are the pathways containing the reaction modules RM001, RM033, RM032, and RM002 for biosynthesis of branched-chain amino acids (left) and basic amino acids (bottom), and the pathways for biosynthesis of histidine and aromatic amino acids (top right). It is interesting to note that the so-called essential amino acids that cannot be synthesized in human and other organisms generally appear in these extensions. Furthermore, the bottom extension of basic amino acids appears to be most divergent containing multiple pathways for lysine biosynthesis and multiple gene sets for arginine biosynthesis.

Methionine biosynthesis, aspartate => homoserine => methionine (module M00017, complete in this genome)
(1) L-Aspartate => 4-Phospho-L-aspartate. ATP + L-Aspartate <=> ADP + 4-Phospho-L-aspartate (R00480, EC 2.7.2.4). Catalysed by bifunctional aspartokinase / homoserine dehydrogenase 1: SPRG_08871.
(2) 4-Phospho-L-aspartate => L-Aspartate 4-semialdehyde. L-Aspartate 4-semialdehyde + Orthophosphate + NADP+ <=> 4-Phospho-L-aspartate + NADPH + H+ (R02291, EC 1.2.1.11). Catalysed by aspartate-semialdehyde dehydrogenase: SPRG_08341.
(3) L-Aspartate 4-semialdehyde => L-Homoserine. L-Homoserine + NAD+ <=> L-Aspartate 4-semialdehyde + NADH + H+ (R01773, EC 1.1.1.3). Catalysed by homoserine dehydrogenase: SPRG_18671; bifunctional aspartokinase / homoserine dehydrogenase 1: SPRG_08871. Alternatively: L-Homoserine + NADP+ <=> L-Aspartate 4-semialdehyde + NADPH + H+ (R01775, EC 1.1.1.3). Catalysed by homoserine dehydrogenase: SPRG_18671; bifunctional aspartokinase / homoserine dehydrogenase 1: SPRG_08871.
(4) L-Homoserine => O-Succinyl-L-homoserine. Succinyl-CoA + L-Homoserine <=> CoA + O-Succinyl-L-homoserine (R01777, EC 2.3.1.46). Catalysed by homoserine O-acetyltransferase/O-succinyltransferase: SPRG_06652, SPRG_18377.
(5) O-Succinyl-L-homoserine => L-Cystathionine. O-Succinyl-L-homoserine + L-Cysteine <=> L-Cystathionine + Succinate (R03260, EC 2.5.1.48). Catalysed by cystathionine gamma-synthase: SPRG_01022.
(6) From the product of step 3: L-Homoserine => O-Phospho-L-homoserine. ATP + L-Homoserine <=> ADP + O-Phospho-L-homoserine (R01771, EC 2.7.1.39). Catalysed by homoserine kinase: SPRG_00539.
(7) O-Phospho-L-homoserine => L-Cystathionine. Reaction R13363. No gene is listed for this step.
(8) L-Cystathionine => L-Homocysteine. L-Cystathionine + H2O <=> L-Homocysteine + Ammonia + Pyruvate (R01286, EC 4.4.1.13). Catalysed by cysteine-S-conjugate beta-lyase: SPRG_06475.
(9) L-Homocysteine => L-Methionine. 5-Methyltetrahydrofolate + L-Homocysteine <=> Tetrahydrofolate + L-Methionine (R00946, EC 2.1.1.13). Catalysed by 5-methyltetrahydrofolate--homocysteine methyltransferase: SPRG_02541. Alternatively: 5-Methyltetrahydropteroyltri-L-glutamate + L-Homocysteine <=> Tetrahydropteroyltri-L-glutamate + L-Methionine (R04405, EC 2.1.1.14). Catalysed by 5-methyltetrahydropteroyltriglutamate--homocysteine methyltransferase: SPRG_07349.

Shikimate pathway, phosphoenolpyruvate + erythrose-4P => chorismate (module M00022, complete in this genome)
(1) Phosphoenolpyruvate + D-Erythrose 4-phosphate => 2-Dehydro-3-deoxy-D-arabino-heptonate 7-phosphate. Phosphoenolpyruvate + D-Erythrose 4-phosphate + H2O <=> 2-Dehydro-3-deoxy-D-arabino-heptonate 7-phosphate + Orthophosphate (R01826, EC 2.5.1.54). Catalysed by 3-deoxy-7-phosphoheptulonate synthase: SPRG_00707, SPRG_01630, SPRG_17560.
(2) 2-Dehydro-3-deoxy-D-arabino-heptonate 7-phosphate => 3-Dehydroquinate. 2-Dehydro-3-deoxy-D-arabino-heptonate 7-phosphate <=> 3-Dehydroquinate + Orthophosphate (R03083, EC 4.2.3.4). Catalysed by pentafunctional AROM polypeptide: SPRG_08112.
(3) 3-Dehydroquinate => 3-Dehydroshikimate. 3-Dehydroquinate <=> 3-Dehydroshikimate + H2O (R03084, EC 4.2.1.10). Catalysed by pentafunctional AROM polypeptide: SPRG_08112.
(4) 3-Dehydroshikimate => Shikimate. Shikimate + NADP+ <=> 3-Dehydroshikimate + NADPH + H+ (R02413, EC 1.1.1.25). Catalysed by pentafunctional AROM polypeptide: SPRG_08112.
(5) Shikimate => Shikimate 3-phosphate. ATP + Shikimate <=> ADP + Shikimate 3-phosphate (R02412, EC 2.7.1.71). Catalysed by pentafunctional AROM polypeptide: SPRG_08112.
(6) Shikimate 3-phosphate => 5-O-(1-Carboxyvinyl)-3-phosphoshikimate. Phosphoenolpyruvate + Shikimate 3-phosphate <=> Orthophosphate + 5-O-(1-Carboxyvinyl)-3-phosphoshikimate (R03460, EC 2.5.1.19). Catalysed by pentafunctional AROM polypeptide: SPRG_08112.
(7) 5-O-(1-Carboxyvinyl)-3-phosphoshikimate => Chorismate. 5-O-(1-Carboxyvinyl)-3-phosphoshikimate <=> Chorismate + Orthophosphate (R01714, EC 4.2.3.5). Catalysed by chorismate synthase: SPRG_01617.

Glycolysis, core module involving three-carbon compounds (module M00002, complete in this genome)
(1) Glycerone phosphate <=> D-Glyceraldehyde 3-phosphate. D-Glyceraldehyde 3-phosphate <=> Glycerone phosphate (R01015, EC 5.3.1.1). Catalysed by triosephosphate isomerase (TIM): SPRG_14102.
(2) D-Glyceraldehyde 3-phosphate <=> 3-Phospho-D-glyceroyl phosphate. D-Glyceraldehyde 3-phosphate + Orthophosphate + NAD+ <=> 3-Phospho-D-glyceroyl phosphate + NADH + H+ (R01061, EC 1.2.1.12). Catalysed by glyceraldehyde 3-phosphate dehydrogenase (phosphorylating): SPRG_00090, SPRG_15410, SPRG_19528.
(3) 3-Phospho-D-glyceroyl phosphate <=> 3-Phospho-D-glycerate. ATP + 3-Phospho-D-glycerate <=> ADP + 3-Phospho-D-glyceroyl phosphate (R01512, EC 2.7.2.3). Catalysed by phosphoglycerate kinase: SPRG_06238, SPRG_09840.
(4) 3-Phospho-D-glycerate <=> 2-Phospho-D-glycerate. 2-Phospho-D-glycerate <=> 3-Phospho-D-glycerate (R01518, EC 5.4.2.11). Catalysed by 2,3-bisphosphoglycerate-dependent phosphoglycerate mutase: SPRG_00413, SPRG_04572, SPRG_12521.
(5) 2-Phospho-D-glycerate <=> Phosphoenolpyruvate. 2-Phospho-D-glycerate <=> Phosphoenolpyruvate + H2O (R00658, EC 4.2.1.11). Catalysed by enolase 1/2/3: SPRG_02328, SPRG_02908, SPRG_13723.
(6) Phosphoenolpyruvate => Pyruvate. ATP + Pyruvate <=> ADP + Phosphoenolpyruvate (R00200, EC 2.7.1.40). Catalysed by pyruvate kinase: SPRG_03946, SPRG_12502, SPRG_13400.

Urea cycle (module M00029, complete in this genome)
(1) Ammonia => Carbamoyl phosphate. 2 ATP + Ammonia + CO2 + H2O <=> 2 ADP + Orthophosphate + Carbamoyl phosphate (R00149, EC 6.3.4.16). Catalysed by carbamoyl-phosphate synthase (ammonia): SPRG_05438.
(2) Carbamoyl phosphate + L-Ornithine => L-Citrulline. Carbamoyl phosphate + L-Ornithine <=> Orthophosphate + L-Citrulline (R01398, EC 2.1.3.3). Catalysed by ornithine carbamoyltransferase: SPRG_03863.
(3) L-Citrulline + L-Aspartate => N-(L-Arginino)succinate. ATP + L-Citrulline + L-Aspartate <=> AMP + Diphosphate + N-(L-Arginino)succinate (R01954, EC 6.3.4.5). Catalysed by argininosuccinate synthase: SPRG_02592, SPRG_19437.
(4) N-(L-Arginino)succinate => L-Arginine + Fumarate. N-(L-Arginino)succinate <=> Fumarate + L-Arginine (R01086, EC 4.3.2.1). Catalysed by argininosuccinate lyase: SPRG_06160.
(5) L-Arginine => L-Ornithine + Urea. L-Arginine + H2O <=> L-Ornithine + Urea (R00551, EC 3.5.3.1). Catalysed by arginase: SPRG_07613, SPRG_11292.

Pentose phosphate pathway, non-oxidative phase, fructose-6P => ribose-5P (module M00007, complete in this genome)
(1) D-Fructose 6-phosphate + D-Glyceraldehyde 3-phosphate <=> D-Erythrose 4-phosphate + D-Xylulose 5-phosphate (R01067, EC 2.2.1.1). Catalysed by transketolase: SPRG_09788, SPRG_20854.
(2) D-Erythrose 4-phosphate + D-Fructose 6-phosphate <=> Sedoheptulose 7-phosphate + D-Glyceraldehyde 3-phosphate. Sedoheptulose 7-phosphate + D-Glyceraldehyde 3-phosphate <=> D-Erythrose 4-phosphate + D-Fructose 6-phosphate (R08575, EC 2.2.1.2). Catalysed by transaldolase: SPRG_00475.
(3) Sedoheptulose 7-phosphate + D-Glyceraldehyde 3-phosphate <=> D-Ribose 5-phosphate + D-Xylulose 5-phosphate (R01641, EC 2.2.1.1). Catalysed by transketolase: SPRG_09788, SPRG_20854.
(4) D-Xylulose 5-phosphate <=> D-Ribulose 5-phosphate. D-Ribulose 5-phosphate <=> D-Xylulose 5-phosphate (R01529, EC 5.1.3.1). Catalysed by ribulose-phosphate 3-epimerase: SPRG_10167.
(5) D-Ribulose 5-phosphate <=> D-Ribose 5-phosphate. D-Ribose 5-phosphate <=> D-Ribulose 5-phosphate (R01056, EC 5.3.1.6). Catalysed by ribose 5-phosphate isomerase A: SPRG_13577.

Citrate cycle, first carbon oxidation, oxaloacetate => 2-oxoglutarate (module M00010, complete in this genome)
(1) Oxaloacetate + Acetyl-CoA => Citrate. Citrate + CoA <=> Acetyl-CoA + H2O + Oxaloacetate (R00351, EC 2.3.3.1). Catalysed by citrate synthase: SPRG_13131.
(2) Citrate => Isocitrate. Citrate <=> cis-Aconitate + H2O (R01325, EC 4.2.1.3). Catalysed by aconitate hydratase: SPRG_09816. Then: Isocitrate <=> cis-Aconitate + H2O (R01900, EC 4.2.1.3). Catalysed by aconitate hydratase: SPRG_09816. Alternatively: Citrate <=> Isocitrate (R01324, EC 4.2.1.3). Catalysed by aconitate hydratase: SPRG_09816.
(3) Isocitrate => 2-Oxoglutarate. Isocitrate + NADP+ <=> Oxalosuccinate + NADPH + H+ (R01899, EC 1.1.1.42). Catalysed by isocitrate dehydrogenase: SPRG_01402, SPRG_04567. Then: Oxalosuccinate <=> 2-Oxoglutarate + CO2 (R00268, EC 1.1.1.42). Catalysed by isocitrate dehydrogenase: SPRG_01402, SPRG_04567. Alternatively: Isocitrate + NADP+ <=> 2-Oxoglutarate + CO2 + NADPH + H+ (R00267, EC 1.1.1.42). Catalysed by isocitrate dehydrogenase: SPRG_01402, SPRG_04567.

Proline biosynthesis, glutamate => proline (module M00015, complete in this genome)
(1) L-Glutamate => L-Glutamyl 5-phosphate. ATP + L-Glutamate <=> ADP + L-Glutamyl 5-phosphate (R00239, EC 2.7.2.11). Catalysed by delta-1-pyrroline-5-carboxylate synthetase: SPRG_01557.
(2) L-Glutamyl 5-phosphate => L-Glutamate 5-semialdehyde. L-Glutamate 5-semialdehyde + Orthophosphate + NADP+ <=> L-Glutamyl 5-phosphate + NADPH + H+ (R03313, EC 1.2.1.41). Catalysed by delta-1-pyrroline-5-carboxylate synthetase: SPRG_01557.
(3) L-Glutamate 5-semialdehyde => (S)-1-Pyrroline-5-carboxylate. L-Glutamate 5-semialdehyde <=> (S)-1-Pyrroline-5-carboxylate + H2O (R03314). Non-enzymatic.
(4) (S)-1-Pyrroline-5-carboxylate => L-Proline. L-Proline + NADP+ <=> (S)-1-Pyrroline-5-carboxylate + NADPH + H+ (R01251, EC 1.5.1.2). Catalysed by pyrroline-5-carboxylate reductase: SPRG_00353.

Valine/isoleucine biosynthesis, pyruvate => valine / 2-oxobutanoate => isoleucine (module M00019, partly present)
(1) Pyruvate => (S)-2-Acetolactate. (S)-2-Acetolactate + CO2 <=> 2 Pyruvate (R00226, EC 2.2.1.6). Catalysed by acetolactate synthase I/II/III large subunit: SPRG_08366.
(2) (S)-2-Acetolactate <=> 3-Hydroxy-3-methyl-2-oxobutanoic acid (R05071, EC 1.1.1.86). Catalysed by ketol-acid reductoisomerase: SPRG_04657, SPRG_14440.
(3) 3-Hydroxy-3-methyl-2-oxobutanoic acid => (R)-2,3-Dihydroxy-3-methylbutanoate. (R)-2,3-Dihydroxy-3-methylbutanoate + NADP+ <=> 3-Hydroxy-3-methyl-2-oxobutanoic acid + NADPH + H+ (R04440, EC 1.1.1.86). Catalysed by ketol-acid reductoisomerase: SPRG_04657, SPRG_14440.
- Alternative to steps 2-3: (S)-2-Acetolactate => (R)-2,3-Dihydroxy-3-methylbutanoate. (R)-2,3-Dihydroxy-3-methylbutanoate + NADP+ <=> (S)-2-Acetolactate + NADPH + H+ (R04439, EC 1.1.1.86). Catalysed by ketol-acid reductoisomerase: SPRG_04657, SPRG_14440.
(4) (R)-2,3-Dihydroxy-3-methylbutanoate => 3-Methyl-2-oxobutanoic acid. (R)-2,3-Dihydroxy-3-methylbutanoate <=> 3-Methyl-2-oxobutanoic acid + H2O (R04441, EC 4.2.1.9). Catalysed by dihydroxy-acid dehydratase: SPRG_08785, SPRG_08786.
(5) 3-Methyl-2-oxobutanoic acid <=> L-Valine. L-Valine + 2-Oxoglutarate <=> 3-Methyl-2-oxobutanoic acid + L-Glutamate (R01214, EC 2.6.1.42). Catalysed by branched-chain amino acid aminotransferase: SPRG_01903.
(6) New starting compound: 2-Oxobutanoate => (S)-2-Aceto-2-hydroxybutanoate. Pyruvate + 2-Oxobutanoate <=> (S)-2-Aceto-2-hydroxybutanoate + CO2 (R08648, EC 2.2.1.6). Catalysed by acetolactate synthase I/II/III large subunit: SPRG_08366.
(7) (S)-2-Aceto-2-hydroxybutanoate <=> (R)-3-Hydroxy-3-methyl-2-oxopentanoate (R05069, EC 1.1.1.86). Catalysed by ketol-acid reductoisomerase: SPRG_04657, SPRG_14440.
(8) (R)-3-Hydroxy-3-methyl-2-oxopentanoate => (R)-2,3-Dihydroxy-3-methylpentanoate. (R)-2,3-Dihydroxy-3-methylpentanoate + NADP+ <=> (R)-3-Hydroxy-3-methyl-2-oxopentanoate + NADPH + H+ (R05068, EC 1.1.1.86). Catalysed by ketol-acid reductoisomerase: SPRG_04657, SPRG_14440.
(9) (R)-2,3-Dihydroxy-3-methylpentanoate => (S)-3-Methyl-2-oxopentanoic acid. (R)-2,3-Dihydroxy-3-methylpentanoate <=> (S)-3-Methyl-2-oxopentanoic acid + H2O (R05070, EC 4.2.1.9). Catalysed by dihydroxy-acid dehydratase: SPRG_08785, SPRG_08786.
(10) (S)-3-Methyl-2-oxopentanoic acid <=> L-Isoleucine. L-Isoleucine + 2-Oxoglutarate <=> (S)-3-Methyl-2-oxopentanoic acid + L-Glutamate (R02199, EC 2.6.1.42). Catalysed by branched-chain amino acid aminotransferase: SPRG_01903.

Tryptophan biosynthesis, chorismate => tryptophan (module M00023, partly present)
(1) Chorismate => Anthranilate. Chorismate + Ammonia <=> Anthranilate + Pyruvate + H2O (R00985, EC 4.1.3.27). Catalysed by anthranilate synthase component I: SPRG_06062; anthranilate synthase / indole-3-glycerol phosphate synthase / phosphoribosylanthranilate isomerase: SPRG_00497. Alternatively: Chorismate + L-Glutamine <=> Anthranilate + Pyruvate + L-Glutamate (R00986, EC 4.1.3.27). Catalysed by anthranilate synthase component I: SPRG_06062; anthranilate synthase / indole-3-glycerol phosphate synthase / phosphoribosylanthranilate isomerase: SPRG_00497.
(2) Anthranilate => N-(5-Phospho-D-ribosyl)anthranilate. N-(5-Phospho-D-ribosyl)anthranilate + Diphosphate <=> Anthranilate + 5-Phospho-alpha-D-ribose 1-diphosphate (R01073, EC 2.4.2.18). Catalysed by anthranilate phosphoribosyltransferase: SPRG_08603.
(3) N-(5-Phospho-D-ribosyl)anthranilate <=> 1-(2-Carboxyphenylamino)-1-deoxy-D-ribulose 5-phosphate (R03509, EC 5.3.1.24). Catalysed by anthranilate synthase / indole-3-glycerol phosphate synthase / phosphoribosylanthranilate isomerase: SPRG_00497.
(4) 1-(2-Carboxyphenylamino)-1-deoxy-D-ribulose 5-phosphate => Indoleglycerol phosphate. 1-(2-Carboxyphenylamino)-1-deoxy-D-ribulose 5-phosphate <=> Indoleglycerol phosphate + CO2 + H2O (R03508, EC 4.1.1.48). Catalysed by anthranilate synthase / indole-3-glycerol phosphate synthase / phosphoribosylanthranilate isomerase: SPRG_00497.
(5) Indoleglycerol phosphate => L-Tryptophan. Reaction R02722. No gene is listed for this step.

Ornithine biosynthesis, glutamate => ornithine (module M00028, partly present)
(1) L-Glutamate => N-Acetyl-L-glutamate. Acetyl-CoA + L-Glutamate <=> CoA + N-Acetyl-L-glutamate (R00259, EC 2.3.1.1). Catalysed by glutamate N-acetyltransferase / amino-acid N-acetyltransferase: SPRG_06677; amino-acid N-acetyltransferase: SPRG_07573.
(2) N-Acetyl-L-glutamate => N-Acetyl-L-glutamate 5-phosphate. Reaction R02649. No gene is listed for this step.
(3) N-Acetyl-L-glutamate 5-phosphate => N-Acetyl-L-glutamate 5-semialdehyde. Reaction R03443. No gene is listed for this step.
(4) N-Acetyl-L-glutamate 5-semialdehyde => N-Acetylornithine. Reaction R02283. No gene is listed for this step.
(5) N-Acetylornithine => L-Ornithine. N-Acetylornithine + H2O <=> Acetate + L-Ornithine (R00669, EC 3.5.1.14, 3.5.1.16). Catalysed by acetylornithine deacetylase: SPRG_04012, SPRG_04013, SPRG_04014; aminoacylase: SPRG_01415. Alternatively: N-Acetylornithine + L-Glutamate <=> L-Ornithine + N-Acetyl-L-glutamate (R02282, EC 2.3.1.35). Catalysed by glutamate N-acetyltransferase / amino-acid N-acetyltransferase: SPRG_06677.

Phenylalanine biosynthesis, chorismate => arogenate => phenylalanine (module M00910, partly present)
(1) Chorismate <=> Prephenate (R01715, EC 5.4.99.5). Catalysed by chorismate mutase: SPRG_05285.
(2) Prephenate => L-Arogenate. Oxaloacetate + L-Arogenate <=> L-Aspartate + Prephenate (R01731, EC 2.6.1.78). Catalysed by bifunctional aspartate aminotransferase and glutamate/aspartate-prephenate aminotransferase: SPRG_20135. Alternatively: L-Arogenate + 2-Oxoglutarate <=> Prephenate + L-Glutamate (R07276, EC 2.6.1.79). Catalysed by bifunctional aspartate aminotransferase and glutamate/aspartate-prephenate aminotransferase: SPRG_20135.
(3) L-Arogenate => L-Phenylalanine. Reaction R00691. No gene is listed for this step.

Formaldehyde assimilation, ribulose monophosphate pathway (module M00345, partly present)
(1) D-Ribulose 5-phosphate + Formaldehyde <=> D-arabino-Hex-3-ulose 6-phosphate. Reaction R05338. No gene is listed for this step.
(2) D-arabino-Hex-3-ulose 6-phosphate <=> D-Fructose 6-phosphate. Reaction R05339. No gene is listed for this step.
(3) D-Fructose 6-phosphate <=> D-Fructose 1,6-bisphosphate. ATP + D-Fructose 6-phosphate <=> ADP + D-Fructose 1,6-bisphosphate (R00756, EC 2.7.1.11). Catalysed by 6-phosphofructokinase 1: SPRG_06576.
(4) D-Fructose 1,6-bisphosphate <=> D-Glyceraldehyde 3-phosphate. D-Fructose 1,6-bisphosphate <=> Glycerone phosphate + D-Glyceraldehyde 3-phosphate (R01068, EC 4.1.2.13). Catalysed by fructose-bisphosphate aldolase, class II: SPRG_00644.

Further reactions
- N-Acetyl-L-citrulline => L-Citrulline. N-Acetyl-L-citrulline + H2O <=> Acetate + L-Citrulline (R09107, EC 3.5.1.16). Catalysed by acetylornithine deacetylase: SPRG_04012, SPRG_04013, SPRG_04014.
- L-Threonine => 2-Oxobutanoate. L-Threonine <=> 2-Oxobutanoate + Ammonia (R00996, EC 4.3.1.19). Catalysed by threonine dehydratase: SPRG_12259; L-serine/L-threonine ammonia-lyase: SPRG_04071.
- L-Methionine => S-Adenosyl-L-methionine. Orthophosphate + Diphosphate + S-Adenosyl-L-methionine <=> ATP + L-Methionine + H2O (R00177, EC 2.5.1.6). Catalysed by S-adenosylmethionine synthetase: SPRG_03249.
- (Z)-But-1-ene-1,2,4-tricarboxylate => Homoisocitrate. Homoisocitrate <=> (Z)-But-1-ene-1,2,4-tricarboxylate + H2O (R04371, EC 4.2.1.36). Catalysed by homoaconitate hydratase: SPRG_03993.
- O-Phospho-L-homoserine => L-Threonine. O-Phospho-L-homoserine + H2O <=> L-Threonine + Orthophosphate (R01466, EC 4.2.3.1). Catalysed by threonine synthase: SPRG_04846, SPRG_15659.
- O-Phospho-L-serine => L-Serine. O-Phospho-L-serine + H2O <=> L-Serine + Orthophosphate (R00582, EC 3.1.3.3). Catalysed by phosphoserine phosphatase: SPRG_03880.
- Phenylpyruvate => L-Phenylalanine. L-Phenylalanine + 2-Oxoglutarate <=> Phenylpyruvate + L-Glutamate (R00694, EC 2.6.1.1, 2.6.1.9). Catalysed by histidinol-phosphate aminotransferase: SPRG_15106; aspartate aminotransferase, mitochondrial: SPRG_00710; bifunctional aspartate aminotransferase and glutamate/aspartate-prephenate aminotransferase: SPRG_20135.
- 3-(4-Hydroxyphenyl)pyruvate => L-Tyrosine. L-Tyrosine + 2-Oxoglutarate <=> 3-(4-Hydroxyphenyl)pyruvate + L-Glutamate (R00734, EC 2.6.1.1, 2.6.1.9). Catalysed by histidinol-phosphate aminotransferase: SPRG_15106; aspartate aminotransferase, mitochondrial: SPRG_00710; bifunctional aspartate aminotransferase and glutamate/aspartate-prephenate aminotransferase: SPRG_20135.
- O-Acetyl-L-serine + Hydrogen sulfide => L-Cysteine. O-Acetyl-L-serine + Hydrogen sulfide <=> L-Cysteine + Acetate (R00897, EC 2.5.1.47). Catalysed by cysteine synthase: SPRG_02838, SPRG_09898, SPRG_11534, SPRG_13532, SPRG_18711; O-acetylhomoserine/O-acetylserine sulfhydrylase: SPRG_01810.
- L-Serine + L-Homocysteine => L-Cystathionine. L-Serine + L-Homocysteine <=> L-Cystathionine + H2O (R01290, EC 4.2.1.22). Catalysed by cystathionine beta-synthase: SPRG_06409, SPRG_10298.
- D-Ribose 5-phosphate => 5-Phospho-alpha-D-ribose 1-diphosphate. ATP + D-Ribose 5-phosphate <=> AMP + 5-Phospho-alpha-D-ribose 1-diphosphate (R01049, EC 2.7.6.1). Catalysed by ribose-phosphate pyrophosphokinase: SPRG_05125, SPRG_05351, SPRG_13259.
- 5-Phospho-alpha-D-ribose 1-diphosphate => 1-(5-Phospho-D-ribosyl)-ATP. 1-(5-Phospho-D-ribosyl)-ATP + Diphosphate <=> ATP + 5-Phospho-alpha-D-ribose 1-diphosphate (R01071, EC 2.4.2.17). Catalysed by ATP phosphoribosyltransferase: SPRG_05764, SPRG_16717.
- 5-(5-Phospho-D-ribosylaminoformimino)-1-(5-phosphoribosyl)-imidazole-4-carboxamide <=> N-(5'-Phospho-D-1'-ribulosylformimino)-5-amino-1-(5''-phospho-D-ribosyl)-4-imidazolecarboxamide (R04640, EC 5.3.1.16). Catalysed by phosphoribosylformimino-5-aminoimidazole carboxamide ribotide isomerase: SPRG_14345.
- N-(5'-Phospho-D-1'-ribulosylformimino)-5-amino-1-(5''-phospho-D-ribosyl)-4-imidazolecarboxamide => D-erythro-1-(Imidazol-4-yl)glycerol 3-phosphate. N-(5'-Phospho-D-1'-ribulosylformimino)-5-amino-1-(5''-phospho-D-ribosyl)-4-imidazolecarboxamide + L-Glutamine <=> D-erythro-1-(Imidazol-4-yl)glycerol 3-phosphate + 1-(5'-Phosphoribosyl)-5-amino-4-imidazolecarboxamide + L-Glutamate (R04558, EC 4.3.2.10). Catalysed by imidazole glycerol-phosphate synthase: SPRG_00441.
- 3-(Imidazol-4-yl)-2-oxopropyl phosphate => L-Histidinol phosphate. L-Histidinol phosphate + 2-Oxoglutarate <=> 3-(Imidazol-4-yl)-2-oxopropyl phosphate + L-Glutamate (R03243, EC 2.6.1.9). Catalysed by histidinol-phosphate aminotransferase: SPRG_15106.
- Pyruvate => Oxaloacetate. ATP + Pyruvate + HCO3- <=> ADP + Orthophosphate + Oxaloacetate (R00344, EC 6.4.1.1). Catalysed by pyruvate carboxylase: SPRG_00135.
- L-Aspartate <=> Oxaloacetate. L-Aspartate + 2-Oxoglutarate <=> Oxaloacetate + L-Glutamate (R00355, EC 2.6.1.1). Catalysed by aspartate aminotransferase, mitochondrial: SPRG_00710.
- L-Aspartate => L-Asparagine. ATP + L-Aspartate + L-Glutamine + H2O <=> AMP + Diphosphate + L-Asparagine + L-Glutamate (R00578, EC 6.3.5.4). Catalysed by asparagine synthase (glutamine-hydrolysing): SPRG_00576, SPRG_00646, SPRG_06404.
- L-Glutamate => L-Glutamine. ATP + L-Glutamate + Ammonia <=> ADP + Orthophosphate + L-Glutamine (R00253, EC 6.3.1.2). Catalysed by glutamine synthetase: SPRG_02883, SPRG_06768, SPRG_20244.
- L-Glutamine => L-Glutamate. 2 L-Glutamate + NADP+ <=> L-Glutamine + 2-Oxoglutarate + NADPH + H+ (R00114, EC 1.4.1.13). Catalysed by glutamate synthase (NADPH) small chain: SPRG_06782.
- Glycine <=> L-Serine. 5,10-Methylenetetrahydrofolate + Glycine + H2O <=> Tetrahydrofolate + L-Serine (R00945, EC 2.1.2.1). Catalysed by glycine hydroxymethyltransferase: SPRG_08666, SPRG_10297.
- L-Serine => Pyruvate. L-Serine <=> Pyruvate + Ammonia (R00220, EC 4.3.1.17, 4.3.1.19). Catalysed by threonine dehydratase: SPRG_12259; L-serine/L-threonine ammonia-lyase: SPRG_04071.
- 2-Oxoglutarate <=> L-Glutamate. L-Alanine + 2-Oxoglutarate <=> Pyruvate + L-Glutamate (R00258, EC 2.6.1.2). Catalysed by alanine transaminase: SPRG_10592.
- (S)-1-Pyrroline-5-carboxylate => L-Proline. L-Proline + NAD+ <=> (S)-1-Pyrroline-5-carboxylate + NADH + H+ (R01248, EC 1.5.1.2). Catalysed by pyrroline-5-carboxylate reductase: SPRG_00353.
- O-Phospho-L-serine => L-Cysteine. O-Phospho-L-serine + Hydrogen sulfide <=> L-Cysteine + Orthophosphate (R07274, EC 2.5.1.47). Catalysed by cysteine synthase: SPRG_02838, SPRG_09898, SPRG_11534, SPRG_13532, SPRG_18711.
- L-Phenylalanine => L-Tyrosine. Tetrahydrobiopterin + L-Phenylalanine + Oxygen <=> Dihydrobiopterin + L-Tyrosine + H2O (R01795, EC 1.14.16.1). Catalysed by phenylalanine-4-hydroxylase: SPRG_00966, SPRG_08734.
- L-Leucine <=> 4-Methyl-2-oxopentanoate. L-Leucine + 2-Oxoglutarate <=> 4-Methyl-2-oxopentanoate + L-Glutamate (R01090, EC 2.6.1.42). Catalysed by branched-chain amino acid aminotransferase: SPRG_01903.

Modules complete in this genome
- Shikimate pathway, phosphoenolpyruvate + erythrose-4P => chorismate (M00022)
- Urea cycle (M00029)
- Citrate cycle, first carbon oxidation, oxaloacetate => 2-oxoglutarate (M00010)
- Glycolysis, core module involving three-carbon compounds (M00002)
- PRPP biosynthesis, ribose-5P => PRPP (M00005)
- Pentose phosphate pathway, non-oxidative phase, fructose-6P => ribose-5P (M00007)
- Proline biosynthesis, glutamate => proline (M00015)
- Methionine biosynthesis, aspartate => homoserine => methionine (M00017)
- Threonine biosynthesis, aspartate => homoserine => threonine (M00018)
- Arginine biosynthesis, ornithine => arginine (M00844)
